KBase model GCF_000723425.2: Methane metabolism
Organism: Mycobacterium marinum E11
3 reactions and 4 genes.
The model file names no subsystems; reactions are grouped by the subsystem or pathway that their identifiers have in BiGG, VMH, KEGG or MetaCyc, so a group may be only a fragment of its pathway.

1. ATP:D-fructose-6-phosphate 1-phosphotransferase (rxn00545_c0), EC 2.7.1.11
   ATP + D-fructose-6-phosphate <=> ADP + H+ + D-fructose-1,6-bisphosphate  (cytosol)
   Genes: MMARE11_RS07960 and MMARE11_RS16430
   KEGG R00756

2. D-Fructose-1,6-bisphosphate 1-phosphohydrolase (rxn00549_c0), EC 3.1.3.11
   H2O + D-fructose-1,6-bisphosphate => Phosphate + D-fructose-6-phosphate  (cytosol)
   Genes: glpX [MMARE11_RS20735]
   KEGG R00762

3. D-fructose-1,6-bisphosphate D-glyceraldehyde-3-phosphate-lyase (glycerone-phosphate-forming) (rxn00786_c0), EC 4.1.2.13
   D-fructose-1,6-bisphosphate <=> Glycerone-phosphate + Glyceraldehyde3-phosphate  (cytosol)
   Genes: fbaA [MMARE11_RS03105]
   KEGG R01068

Genes: MMARE11_RS07960, MMARE11_RS16430, glpX, fbaA